# Viral life cycle - HIV-1 - Lactococcus lactis subsp. cremoris MG1363
KEGG pathway llm03250
Organism: Lactococcus lactis subsp. cremoris MG1363 (Prokaryotes > Bacteria > Bacilli > Lactococcus)
Derived from the reference map by orthology, which does not show that the pathway is active here.
Class: Genetic Information Processing > Information processing in viruses

Genes:
ppiA (llmg_0385): peptidyl-prolyl cis-trans isomerase, cyclophilin-type [K03767; EC 5.2.1.8]
